Microbial metabolism in diverse environments - Streptomyces malaysiensis HNM0141 (part 2 of 3)
KEGG pathway ssoi01120
Organism: Streptomyces malaysiensis HNM0141 (Prokaryotes > Bacteria > Actinomycetota > Streptomyces)
Derived from the reference map by orthology, which does not show that the pathway is active here.

## Further reactions
* 3-Hydroxypropionyl-CoA <=> Propenoyl-CoA. 3-Hydroxypropionyl-CoA <=> Propenoyl-CoA + H2O (R03045, EC 4.2.1.17). Catalysed by enoyl-CoA hydratase: I1A49_30785; 3-hydroxyacyl-CoA dehydrogenase / enoyl-CoA hydratase / 3-hydroxybutyryl-CoA epimerase: I1A49_35415.
* Propanoyl-CoA <=> (S)-Methylmalonyl-CoA. ATP + Propanoyl-CoA + HCO3- <=> ADP + Orthophosphate + (S)-Methylmalonyl-CoA (R01859, EC 6.4.1.3). Catalysed by acetyl-CoA/propionyl-CoA/long-chain acyl-CoA carboxylase, biotin carboxylase, biotin carboxyl carrier protein: I1A49_10020, I1A49_18410, I1A49_19975; propionyl-CoA/long-chain acyl-CoA carboxylase carboxyl transferase subunit: I1A49_19955; acyl-CoA carboxylase epsilon subunit: I1A49_19960.
* (S)-Methylmalonyl-CoA <=> (R)-Methylmalonyl-CoA. (R)-Methylmalonyl-CoA <=> (S)-Methylmalonyl-CoA (R02765, EC 5.1.99.1). Catalysed by methylmalonyl-CoA/ethylmalonyl-CoA epimerase: mce (I1A49_30380).
* (R)-Methylmalonyl-CoA <=> Succinyl-CoA (R00833, EC 5.4.99.2). Catalysed by methylmalonyl-CoA mutase: mutA (I1A49_39210), scpA (I1A49_39215); methylmalonyl-CoA mutase, N-terminal domain: I1A49_20260.
* 2-Hydroxymuconate <=> gamma-Oxalocrotonate (R03966, EC 5.3.2.6). Catalysed by 4-oxalocrotonate tautomerase: I1A49_06305.
* 2-Hydroxy-5-methyl-cis,cis-muconate <=> 2-Oxo-5-methyl-cis-muconate (R05389, EC 5.3.2.6). Catalysed by 4-oxalocrotonate tautomerase: I1A49_06305.
* (2S)-Ethylmalonyl-CoA <=> (2R)-Ethylmalonyl-CoA (R09979, EC 5.1.99.1). Catalysed by methylmalonyl-CoA/ethylmalonyl-CoA epimerase: mce.
* (2R)-Ethylmalonyl-CoA <=> (2S)-Methylsuccinyl-CoA (R09292, EC 5.4.99.63). Catalysed by ethylmalonyl-CoA mutase: I1A49_34350.
* L-Lysine <=> D-Lysine (R00460, EC 5.1.1.10). Catalysed by amino-acid racemase: I1A49_00080.
* L-2-Aminoadipate 6-semialdehyde <=> L-2-Aminoadipate (R13037). Catalysed by L-aminoadipate-semialdehyde dehydrogenase: I1A49_42135.
* Glycine <=> L-Serine. 5,10-Methylenetetrahydrofolate + Glycine + H2O <=> Tetrahydrofolate + L-Serine (R00945, EC 2.1.2.1). Catalysed by glycine hydroxymethyltransferase: I1A49_03410, I1A49_20370, I1A49_30215, I1A49_30860.
* Hydroxypyruvate <=> D-Glycerate. D-Glycerate + NAD+ <=> Hydroxypyruvate + NADH + H+ (R01388, EC 1.1.1.26). Catalysed by glyoxylate reductase: I1A49_02790.
* D-Glycerate <=> 2-Phospho-D-glycerate. D-Glycerate + ATP <=> 2-Phospho-D-glycerate + ADP (R08572, EC 2.7.1.165). Catalysed by glycerate 2-kinase: I1A49_01080, I1A49_02440, I1A49_34320.
* 2-Phospho-D-glycerate <=> Phosphoenolpyruvate. 2-Phospho-D-glycerate <=> Phosphoenolpyruvate + H2O (R00658, EC 4.2.1.11). Catalysed by enolase 1/2/3: eno (I1A49_19825).
* 4-Methylbenzyl alcohol <=> p-Tolualdehyde. 4-Methylbenzyl alcohol + NAD+ <=> p-Tolualdehyde + NADH + H+ (R05282, EC 1.1.1.90). Catalysed by aryl-alcohol dehydrogenase: I1A49_43490.
* 2-Methylbenzyl alcohol <=> 2-Methylbenzaldehyde. 2-Methylbenzyl alcohol + NAD+ <=> 2-Methylbenzaldehyde + NADH + H+ (R05348, EC 1.1.1.90). Catalysed by aryl-alcohol dehydrogenase: I1A49_43490.
* 3-Methylbenzyl alcohol <=> 3-Methylbenzaldehyde. 3-Methylbenzyl alcohol + NAD+ <=> 3-Methylbenzaldehyde + NADH + H+ (R05347, EC 1.1.1.90). Catalysed by aryl-alcohol dehydrogenase: I1A49_43490.
* Acetate <=> Acetyl-CoA. ATP + Acetate + CoA <=> AMP + Diphosphate + Acetyl-CoA (R00235, EC 6.2.1.1). Catalysed by acetyl-CoA synthetase: acs (I1A49_22150), I1A49_33955, I1A49_40190, I1A49_45155.
* 10-Formyltetrahydrofolate <=> 5,10-Methenyltetrahydrofolate. 5,10-Methenyltetrahydrofolate + H2O <=> 10-Formyltetrahydrofolate + H+ (R01655, EC 3.5.4.9). Catalysed by methylenetetrahydrofolate dehydrogenase (NADP+) / methenyltetrahydrofolate cyclohydrolase: I1A49_20465.
* 5,10-Methenyltetrahydrofolate <=> 5,10-Methylenetetrahydrofolate. 5,10-Methylenetetrahydrofolate + NADP+ <=> 5,10-Methenyltetrahydrofolate + NADPH (R01220, EC 1.5.1.5). Catalysed by methylenetetrahydrofolate dehydrogenase (NADP+) / methenyltetrahydrofolate cyclohydrolase: I1A49_20465.
* 5,10-Methylenetetrahydrofolate <=> 5-Methyltetrahydrofolate. 5-Methyltetrahydrofolate + NAD+ <=> 5,10-Methylenetetrahydrofolate + NADH + H+ (R07168, EC 1.5.1.54). Catalysed by methylenetetrahydrofolate reductase (NADH): I1A49_02870, metF (I1A49_13340).
* (2R)-3-Sulfolactate <=> 3-Sulfopyruvate. (2R)-3-Sulfolactate + NAD+ <=> 3-Sulfopyruvate + NADH + H+ (R07136, EC 1.1.1.37). Catalysed by malate dehydrogenase: I1A49_20450.
* D-Galactonate <=> 2-Dehydro-3-deoxy-D-galactonate. D-Galactonate <=> 2-Dehydro-3-deoxy-D-galactonate + H2O (R03033, EC 4.2.1.6). Catalysed by galactonate dehydratase: I1A49_15045, dgoD (I1A49_33005).
* Ascorbate <=> L-Ascorbate 6-phosphate. Protein N(pi)-phospho-L-histidine + Ascorbate <=> Protein histidine + L-Ascorbate 6-phosphate (R07671, EC 2.7.1.194). Catalysed by ascorbate PTS system EIIA or EIIAB component: I1A49_04490; ascorbate PTS system EIIC component: I1A49_04485.
* 3-Oxopropanoate <=> Acetyl-CoA. 3-Oxopropanoate + CoA + NAD+ <=> Acetyl-CoA + CO2 + NADH + H+ (R00705, EC 1.2.1.18, 1.2.1.27). Catalysed by malonate-semialdehyde dehydrogenase (acetylating) / methylmalonate-semialdehyde dehydrogenase: I1A49_17615.
* 3-Oxopropanoate <=> Acetyl-CoA. 3-Oxopropanoate + CoA + NADP+ <=> Acetyl-CoA + CO2 + NADPH + H+ (R00706, EC 1.2.1.18). Catalysed by malonate-semialdehyde dehydrogenase (acetylating) / methylmalonate-semialdehyde dehydrogenase: I1A49_17615.
* D-Fructose 6-phosphate <=> D-Fructose 1,6-bisphosphate. ATP + D-Fructose 6-phosphate <=> ADP + D-Fructose 1,6-bisphosphate (R00756, EC 2.7.1.11). Catalysed by ATP-dependent phosphofructokinase / diphosphate-dependent phosphofructokinase: I1A49_13430, I1A49_22535, I1A49_30505, I1A49_38240.
* Benzyl alcohol <=> Benzaldehyde. Benzyl alcohol + NAD+ <=> Benzaldehyde + NADH + H+ (R01763, EC 1.1.1.90). Catalysed by aryl-alcohol dehydrogenase: I1A49_43490.
* Phthalate <=> cis-4,5-Dihydroxycyclohexa-1(6),2-diene-1,2-dicarboxylate. Phthalate + Oxygen + NADH + H+ <=> cis-4,5-Dihydroxycyclohexa-1(6),2-diene-1,2-dicarboxylate + NAD+ (R03630, EC 1.14.12.7). Catalysed by phthalate 4,5-dioxygenase: I1A49_42875.
* 4,5-Dihydroxyphthalate <=> 3,4-Dihydroxybenzoate. 4,5-Dihydroxyphthalate <=> 3,4-Dihydroxybenzoate + CO2 (R01635, EC 4.1.1.55). Catalysed by 4,5-dihydroxyphthalate decarboxylase: I1A49_21425, I1A49_42800, I1A49_43990.
* 3,4-Dihydroxyphthalate <=> 3,4-Dihydroxybenzoate. 3,4-Dihydroxyphthalate <=> 3,4-Dihydroxybenzoate + CO2 (R01634, EC 4.1.1.69). Catalysed by 3,4-dihydroxyphthalate decarboxylase: I1A49_42795.
* Thiosulfate <=> Tetrathionate. 2 Thiosulfate + Decylubiquinone <=> Tetrathionate + Decylubiquinol (R07177, EC 1.8.5.2). Catalysed by thiosulfate dehydrogenase (quinone) large subunit: I1A49_20620, I1A49_26840, I1A49_43210.
* (Z)-But-2-ene-1,2,3-tricarboxylate <=> (2S,3R)-3-Hydroxybutane-1,2,3-tricarboxylate. (2S,3R)-3-Hydroxybutane-1,2,3-tricarboxylate <=> (Z)-But-2-ene-1,2,3-tricarboxylate + H2O (R04425, EC 4.2.1.99). Catalysed by aconitate hydratase A / 2-methylisocitrate dehydratase: acnA.
* Acetaldehyde <=> Acetate. Acetaldehyde + NAD+ + H2O <=> Acetate + NADH + H+ (R00710, EC 1.2.1.3). Catalysed by aldehyde dehydrogenase (NAD+): I1A49_14490, I1A49_20025, I1A49_21770, I1A49_43255.
* Acetate <=> Acetyl-CoA. ATP + Acetate + CoA <=> ADP + Acetyl-CoA + Orthophosphate (R00229, EC 6.2.1.13). Catalysed by acetate---CoA ligase (ADP-forming): I1A49_26830.
* Acetaldehyde <=> Acetate. Acetaldehyde + NADP+ + H2O <=> Acetate + NADPH + H+ (R00711, EC 1.2.1.-). Catalysed by aldehyde dehydrogenase: I1A49_37060.
* Glycolate <=> Glyoxylate. Glycolate + Oxygen <=> Glyoxylate + Hydrogen peroxide (R00475, EC 1.1.3.15). Catalysed by glycolate dehydrogenase FAD-linked subunit: I1A49_02770, I1A49_10425, I1A49_18875.
* Glycolate <=> Glyoxylate. Glycolate + Acceptor <=> Glyoxylate + Reduced acceptor (R00476, EC 1.1.99.14). Catalysed by glycolate dehydrogenase FAD-linked subunit: I1A49_02770, I1A49_10425, I1A49_18875.
* Glycolate <=> Glyoxylate. Glycolate + NAD+ <=> Glyoxylate + NADH + H+ (R00717, EC 1.1.1.26). Catalysed by glyoxylate reductase: I1A49_02790.
* Succinate + 2-Hydroxy-2,4-pentadienoate <=> 2-Hydroxy-6-oxonona-2,4-diene-1,9-dioate. 2-Hydroxy-2,4-pentadienoate + Succinate <=> 2-Hydroxy-6-oxonona-2,4-diene-1,9-dioate + H2O (R02603, EC 3.7.1.14). Catalysed by 2-hydroxy-6-oxonona-2,4-dienedioate hydrolase: I1A49_46000.
* Fumarate + Acetoacetate <=> 4-Fumarylacetoacetate. Acetoacetate + Fumarate <=> 4-Fumarylacetoacetate + H2O (R01364, EC 3.7.1.2). Catalysed by fumarylacetoacetase: fahA (I1A49_25965).
* (S)-Malate <=> Glyoxylate. (S)-Malate + CoA <=> Acetyl-CoA + H2O + Glyoxylate (R00472, EC 2.3.3.9). Catalysed by malate synthase: I1A49_01055, I1A49_34000.
* Pyruvate <=> Phosphoenolpyruvate. ATP + Pyruvate <=> ADP + Phosphoenolpyruvate (R00200, EC 2.7.1.40). Catalysed by pyruvate kinase: pyk (I1A49_12855), pyk (I1A49_30490).
* Phosphoenolpyruvate <=> Enolpyruvoyl-2-diphospho-5'-guanosine. Phosphoenolpyruvate + GTP <=> Enolpyruvoyl-2-diphospho-5'-guanosine + Diphosphate (R12646, EC 2.7.7.105). Catalysed by 2-phospho-L-lactate/phosphoenolpyruvate guanylyltransferase: cofC.
* Enolpyruvoyl-2-diphospho-5'-guanosine + 7,8-Didemethyl-8-hydroxy-5-deazariboflavin <=> Dehydro coenzyme F420-0. Enolpyruvoyl-2-diphospho-5'-guanosine + 7,8-Didemethyl-8-hydroxy-5-deazariboflavin <=> GMP + Dehydro coenzyme F420-0 (R12648, EC 2.7.8.28). Catalysed by LPPG:FO 2-phospho-L-lactate transferase: I1A49_19500.
* Dehydro coenzyme F420-0 <=> Coenzyme F420-0. Coenzyme F420-0 + FMN <=> Dehydro coenzyme F420-0 + Reduced FMN (R12720, EC 1.3.8.17). Catalysed by dehydro coenzyme F420 reductase / coenzyme F420-0:L-glutamate ligase / coenzyme F420-1:gamma-L-glutamate ligase: I1A49_19505.
* Pyruvate <=> Acetyl-CoA. Pyruvate + CoA + NAD+ <=> Acetyl-CoA + CO2 + NADH + H+ (R00209, EC 1.2.1.104). Catalysed by pyruvate dehydrogenase E1 component: I1A49_08770, aceE (I1A49_13690), aceE (I1A49_14915); dihydrolipoyl dehydrogenase: lpdA (I1A49_13675), lpdA (I1A49_40695).
* Pyruvate + Succinate semialdehyde <=> 2,4-Dihydroxyhept-2-enedioate. Succinate semialdehyde + Pyruvate <=> 2,4-Dihydroxyhept-2-enedioate (R01647, EC 4.1.2.52). Catalysed by 4-hydroxy-2-oxoheptanedioate aldolase: I1A49_02785, I1A49_03220.
* Succinate semialdehyde <=> Succinate. Succinate semialdehyde + NAD+ + H2O <=> Succinate + NADH + H+ (R00713, EC 1.2.1.16). Catalysed by succinate-semialdehyde dehydrogenase / glutarate-semialdehyde dehydrogenase: I1A49_20660, I1A49_34985, I1A49_40645, I1A49_41930.
* Succinate semialdehyde <=> Succinate. Succinate semialdehyde + NADP+ + H2O <=> Succinate + NADPH + H+ (R00714, EC 1.2.1.16, 1.2.1.79). Catalysed by succinate-semialdehyde dehydrogenase / glutarate-semialdehyde dehydrogenase: I1A49_20660, I1A49_34985, I1A49_40645, I1A49_41930.
* (S)-3-Hydroxybutanoyl-CoA <=> Acetoacetyl-CoA. (S)-3-Hydroxybutanoyl-CoA + NADP+ <=> Acetoacetyl-CoA + NADPH + H+ (R01976, EC 1.1.1.157). Catalysed by 3-hydroxybutyryl-CoA dehydrogenase: I1A49_23670, I1A49_30310, I1A49_34365, I1A49_35845, I1A49_39305.
* 4-Methylcatechol <=> 3-Methyl-cis,cis-hexadienedioate. 4-Methylcatechol + Oxygen <=> 3-Methyl-cis,cis-hexadienedioate (R05299, EC 1.13.11.1). Catalysed by catechol 1,2-dioxygenase: I1A49_46315.
* Oxaloacetate <=> Phosphoenolpyruvate. GTP + Oxaloacetate <=> GDP + Phosphoenolpyruvate + CO2 (R00431, EC 4.1.1.32). Catalysed by phosphoenolpyruvate carboxykinase (GTP): I1A49_28235.
* Oxaloacetate <=> Phosphoenolpyruvate. ITP + Oxaloacetate <=> IDP + Phosphoenolpyruvate + CO2 (R00726, EC 4.1.1.32). Catalysed by phosphoenolpyruvate carboxykinase (GTP): I1A49_28235.
* Adipate semialdehyde <=> Adipate. Adipate semialdehyde + NADP+ + H2O <=> Adipate + NADPH + H+ (R05099, EC 1.2.1.4). Catalysed by NADP-dependent aldehyde dehydrogenase: I1A49_12290.
* L-Glutamate <=> L-Glutamine. 2 L-Glutamate + NADP+ <=> L-Glutamine + 2-Oxoglutarate + NADPH + H+ (R00114, EC 1.4.1.13). Catalysed by glutamate synthase (NADPH) large chain: gltB; glutamate synthase (NADPH) small chain: I1A49_12940, I1A49_40710.
* L-Glutamate <=> 2-Oxoglutarate. L-Glutamate + NAD+ + H2O <=> 2-Oxoglutarate + Ammonia + NADH + H+ (R00243, EC 1.4.1.2, 1.4.1.3). Catalysed by glutamate dehydrogenase (NAD(P)+): I1A49_42165; glutamate dehydrogenase: I1A49_19330.
* 2-Oxoglutarate <=> Succinyl-CoA. 2-Oxoglutarate + CoA + NAD+ <=> Succinyl-CoA + CO2 + NADH + H+ (R08549, EC 1.2.1.105). Catalysed by dihydrolipoyl dehydrogenase: lpdA; 2-oxoglutarate dehydrogenase E2 component (dihydrolipoamide succinyltransferase): I1A49_03805.
* L-Glutamate <=> 4-Aminobutanoate. L-Glutamate <=> 4-Aminobutanoate + CO2 (R00261, EC 4.1.1.15). Catalysed by glutamate decarboxylase: I1A49_21740.
* 4-Aminobutanoate <=> Succinate semialdehyde. 4-Aminobutanoate + 2-Oxoglutarate <=> Succinate semialdehyde + L-Glutamate (R01648, EC 2.6.1.19). Catalysed by 4-aminobutyrate aminotransferase: I1A49_34225, I1A49_40640; 4-aminobutyrate aminotransferase / (S)-3-amino-2-methylpropionate transaminase / 5-aminovalerate transaminase: gabT.
* L-Glutamate <=> L-Glutamyl-tRNA(Glu). tRNA(Glu) + L-Glutamate + ATP <=> L-Glutamyl-tRNA(Glu) + Diphosphate + AMP (R05578, EC 6.1.1.17). Catalysed by glutamyl-tRNA synthetase: I1A49_31220.
* L-Glutamyl-tRNA(Glu) <=> (S)-4-Amino-5-oxopentanoate. L-Glutamyl-tRNA(Glu) + NADPH + H+ <=> (S)-4-Amino-5-oxopentanoate + tRNA(Glu) + NADP+ (R04109, EC 1.2.1.70). Catalysed by glutamyl-tRNA reductase: I1A49_25605.
* (S)-4-Amino-5-oxopentanoate <=> 5-Aminolevulinate. 5-Aminolevulinate <=> (S)-4-Amino-5-oxopentanoate (R02272, EC 5.4.3.8). Catalysed by glutamate-1-semialdehyde 2,1-aminomutase: I1A49_01765, hemL (I1A49_25720).
* 5-Aminolevulinate <=> Porphobilinogen. 2 5-Aminolevulinate <=> Porphobilinogen + 2 H2O (R00036, EC 4.2.1.24). Catalysed by porphobilinogen synthase: hemB (I1A49_25620).
* Porphobilinogen <=> Hydroxymethylbilane. 4 Porphobilinogen + H2O <=> Hydroxymethylbilane + 4 Ammonia (R00084, EC 2.5.1.61). Catalysed by hydroxymethylbilane synthase: hemC (I1A49_25610), hemC (I1A49_34260).
* Hydroxymethylbilane <=> Uroporphyrinogen III. Hydroxymethylbilane <=> Uroporphyrinogen III + H2O (R03165, EC 4.2.1.75). Catalysed by uroporphyrinogen-III synthase: I1A49_19070; uroporphyrinogen III methyltransferase / synthase: I1A49_25615.
* Uroporphyrinogen III <=> Precorrin 2. 2 S-Adenosyl-L-methionine + Uroporphyrinogen III <=> 2 S-Adenosyl-L-homocysteine + Precorrin 2 (R03194, EC 2.1.1.107). Catalysed by uroporphyrin-III C-methyltransferase / precorrin-2 dehydrogenase / sirohydrochlorin ferrochelatase: cobA (I1A49_36045); uroporphyrinogen III methyltransferase / synthase: I1A49_25615.
* Precorrin 2 <=> Sirohydrochlorin. Precorrin 2 + NAD+ <=> Sirohydrochlorin + NADH + H+ (R03947, EC 1.3.1.76). Catalysed by uroporphyrin-III C-methyltransferase / precorrin-2 dehydrogenase / sirohydrochlorin ferrochelatase: cobA.
* 3-Phospho-D-glycerate <=> 3-Phosphonooxypyruvate. 3-Phospho-D-glycerate + NAD+ <=> 3-Phosphonooxypyruvate + NADH + H+ (R01513, EC 1.1.1.95). Catalysed by D-3-phosphoglycerate dehydrogenase / 2-oxoglutarate reductase: I1A49_01115, I1A49_08815, I1A49_31080.
* D-Fructose 6-phosphate <=> D-Erythrose 4-phosphate. D-Fructose 6-phosphate + Orthophosphate <=> Acetyl phosphate + D-Erythrose 4-phosphate + H2O (R00761, EC 4.1.2.22). Catalysed by xylulose-5-phosphate/fructose-6-phosphate phosphoketolase: I1A49_38630.
* D-Fructose 6-phosphate <=> D-Fructose 1,6-bisphosphate. Diphosphate + D-Fructose 6-phosphate <=> Orthophosphate + D-Fructose 1,6-bisphosphate (R00764, EC 2.7.1.90). Catalysed by ATP-dependent phosphofructokinase / diphosphate-dependent phosphofructokinase: I1A49_13430, I1A49_22535, I1A49_30505, I1A49_38240.
* D-Ribose 5-phosphate <=> 5-Phospho-alpha-D-ribose 1-diphosphate. ATP + D-Ribose 5-phosphate <=> AMP + 5-Phospho-alpha-D-ribose 1-diphosphate (R01049, EC 2.7.6.1). Catalysed by ribose-phosphate pyrophosphokinase: I1A49_27855.
* Hydrogen sulfide + O-Acetyl-L-serine <=> Acetate + L-Cysteine. O-Acetyl-L-serine + Hydrogen sulfide <=> L-Cysteine + Acetate (R00897, EC 2.5.1.47). Catalysed by cysteine synthase: I1A49_07425, I1A49_41585.
* L-Serine <=> 5,10-Methylenetetrahydromethanopterin. L-Serine + 5,6,7,8-Tetrahydromethanopterin <=> 5,10-Methylenetetrahydromethanopterin + Glycine + H2O (R09099, EC 2.1.2.1). Catalysed by glycine hydroxymethyltransferase: I1A49_03410, I1A49_20370, I1A49_30215, I1A49_30860.
* 2-Phospho-D-glycerate <=> 3-Phospho-D-glycerate (R01518, EC 5.4.2.11). Catalysed by 2,3-bisphosphoglycerate-dependent phosphoglycerate mutase: I1A49_21360, I1A49_42865.
* alpha-D-Glucose 6-phosphate <=> beta-D-Fructose 6-phosphate (R02740, EC 5.3.1.9). Catalysed by glucose-6-phosphate isomerase: pgi.
* Homogentisate <=> 4-Maleylacetoacetate. Homogentisate + Oxygen <=> 4-Maleylacetoacetate (R02519, EC 1.13.11.5). Catalysed by homogentisate 1,2-dioxygenase: hmgA (I1A49_11315).
* 2,5-Dihydroxybenzoate <=> Maleylpyruvate. 2,5-Dihydroxybenzoate + Oxygen <=> Maleylpyruvate (R02656, EC 1.13.11.4). Catalysed by gentisate 1,2-dioxygenase: I1A49_42825.
* Maleylpyruvate <=> 3-Fumarylpyruvate (R03868, EC 5.2.1.4). Catalysed by maleylpyruvate isomerase: I1A49_12645.
* 4-Hydroxybenzoate <=> Phenol. 4-Hydroxybenzoate <=> Phenol + CO2 (R01238, EC 4.1.1.61). Catalysed by flavin prenyltransferase: I1A49_25770.
* 3,4-Dihydroxybenzoate <=> 3-Carboxy-cis,cis-muconate. 3,4-Dihydroxybenzoate + Oxygen <=> 3-Carboxy-cis,cis-muconate (R01631, EC 1.13.11.3). Catalysed by protocatechuate 3,4-dioxygenase, alpha subunit: pcaG (I1A49_15870); protocatechuate 3,4-dioxygenase, beta subunit: pcaH (I1A49_15865).
* 3,4-Dihydroxybenzoate <=> 4-Carboxy-2-hydroxymuconate semialdehyde. 3,4-Dihydroxybenzoate + Oxygen <=> 4-Carboxy-2-hydroxymuconate semialdehyde (R01632, EC 1.13.11.8). Catalysed by protocatechuate 4,5-dioxygenase, alpha chain: I1A49_02895; protocatechuate 4,5-dioxygenase, beta chain: I1A49_02890.
* Formate <=> CO2. Formate + NAD+ <=> H+ + CO2 + NADH (R00519, EC 1.17.1.9). Catalysed by formate dehydrogenase: I1A49_08350; formate dehydrogenase major subunit: I1A49_40555; formate dehydrogenase iron-sulfur subunit: I1A49_40550; formate dehydrogenase subunit gamma: I1A49_11090.
* 4-Hydroxybenzoate <=> 3,4-Dihydroxybenzoate. 4-Hydroxybenzoate + Oxygen + NADPH + H+ <=> 3,4-Dihydroxybenzoate + NADP+ + H2O (R01298, EC 1.14.13.2). Catalysed by p-hydroxybenzoate 3-monooxygenase: I1A49_11245, I1A49_33325, I1A49_43185.
* 2,3-Dihydroxybenzoate <=> Catechol. 2,3-Dihydroxybenzoate <=> Catechol + CO2 (R00821, EC 4.1.1.46). Catalysed by 2,3-dihydroxybenzoate decarboxylase: I1A49_44875.
* Formaldehyde <=> Formate. Formaldehyde + NAD+ + H2O <=> Formate + NADH + H+ (R00604, EC 1.2.1.46). Catalysed by glutathione-independent formaldehyde dehydrogenase: I1A49_10390, I1A49_38650.
* S-(Hydroxymethyl)glutathione <=> S-Formylglutathione. S-(Hydroxymethyl)glutathione + NAD+ <=> S-Formylglutathione + NADH + H+ (R06983, EC 1.1.1.284). Catalysed by S-(hydroxymethyl)glutathione dehydrogenase / alcohol dehydrogenase: I1A49_14410.
* Formaldehyde <=> 5,10-Methylenetetrahydromethanopterin. 5,6,7,8-Tetrahydromethanopterin + Formaldehyde <=> 5,10-Methylenetetrahydromethanopterin + H2O (R08058, EC 4.2.1.147). Catalysed by 5,6,7,8-tetrahydromethanopterin hydro-lyase: fae (I1A49_41920).
* 4-Cresol <=> 4-Hydroxybenzaldehyde. 4-Cresol + 4 Oxidized azurin + H2O <=> 4-Hydroxybenzaldehyde + 4 Reduced azurin + 4 H+ (R02675, EC 1.17.9.1). Catalysed by 4-cresol dehydrogenase (hydroxylating) flavoprotein subunit: I1A49_44795.
* D-Gluconic acid <=> 6-Phospho-D-gluconate. ATP + D-Gluconic acid <=> ADP + 6-Phospho-D-gluconate (R01737, EC 2.7.1.12). Catalysed by gluconokinase: I1A49_20210.
* 2-Dehydro-3-deoxy-D-gluconate <=> (4S)-4,6-Dihydroxy-2,5-dioxohexanoate. 2-Dehydro-3-deoxy-D-gluconate + NAD+ <=> (4S)-4,6-Dihydroxy-2,5-dioxohexanoate + NADH + H+ (R01542, EC 1.1.1.127). Catalysed by 2-dehydro-3-deoxy-D-gluconate 5-dehydrogenase: I1A49_43390.
* L-Aspartate 4-semialdehyde <=> (2S,4S)-4-Hydroxy-2,3,4,5-tetrahydrodipicolinate. L-Aspartate 4-semialdehyde + Pyruvate <=> (2S,4S)-4-Hydroxy-2,3,4,5-tetrahydrodipicolinate + H2O (R10147, EC 4.3.3.7). Catalysed by 4-hydroxy-tetrahydrodipicolinate synthase: I1A49_00600, I1A49_02750, I1A49_12365, dapA (I1A49_32045), I1A49_35395, I1A49_45430.
* L-2,4-Diaminobutanoate <=> 1,3-Diaminopropane. L-2,4-Diaminobutanoate <=> 1,3-Diaminopropane + CO2 (R07650, EC 4.1.1.86). Catalysed by L-2,4-diaminobutyrate decarboxylase: I1A49_27355.
* Ectoine <=> 5-Hydroxyectoine. Ectoine + 2-Oxoglutarate + Oxygen <=> 5-Hydroxyectoine + Succinate + CO2 (R08050, EC 1.14.11.55). Catalysed by ectoine hydroxylase: thpD (I1A49_12280).
* 3-Hydroxypimeloyl-CoA <=> 3-Oxopimeloyl-CoA. 3-Hydroxypimeloyl-CoA + NAD+ <=> 3-Oxopimeloyl-CoA + NADH + H+ (R05305, EC 1.1.1.35). Catalysed by 3-hydroxyacyl-CoA dehydrogenase / enoyl-CoA hydratase / 3-hydroxybutyryl-CoA epimerase: I1A49_35415.
* 3-Oxopimeloyl-CoA <=> Glutaryl-CoA. 3-Oxopimeloyl-CoA + CoA <=> Glutaryl-CoA + Acetyl-CoA (R05586, EC 2.3.1.16). Catalysed by acetyl-CoA acyltransferase: I1A49_14540, I1A49_39535, I1A49_33280.
* Xanthine <=> Urate. Xanthine + NAD+ + H2O <=> Urate + NADH + H+ (R02103, EC 1.17.1.4). Catalysed by xanthine dehydrogenase YagR molybdenum-binding subunit: I1A49_03920, I1A49_04345, I1A49_11055, I1A49_15180, I1A49_40285, I1A49_41345, I1A49_45645; xanthine dehydrogenase YagS FAD-binding subunit: I1A49_03915, I1A49_04350, I1A49_11050, I1A49_15185, I1A49_40290, I1A49_41350, I1A49_45650; xanthine dehydrogenase YagT iron-sulfur-binding subunit: I1A49_03910, I1A49_04355, I1A49_11045, I1A49_15190, I1A49_40295, I1A49_41355, I1A49_45655.
* Urate <=> 5-Hydroxyisourate. Urate + Oxygen + H2O <=> 5-Hydroxyisourate + Hydrogen peroxide (R02106, EC 1.7.3.3). Catalysed by urate oxidase: pucL (I1A49_33990).
* 5-Hydroxy-2-oxo-4-ureido-2,5-dihydro-1H-imidazole-5-carboxylate <=> (S)-Allantoin. 5-Hydroxy-2-oxo-4-ureido-2,5-dihydro-1H-imidazole-5-carboxylate <=> (S)-Allantoin + CO2 (R06604, EC 4.1.1.97). Catalysed by 2-oxo-4-hydroxy-4-carboxy-5-ureidoimidazoline decarboxylase: I1A49_20290, uraD (I1A49_33985).
* (S)-Allantoin <=> Allantoate. (S)-Allantoin + H2O <=> Allantoate (R02425, EC 3.5.2.5). Catalysed by allantoinase: allB (I1A49_01025).
* Allantoate <=> (S)-Ureidoglycolate + Urea. Allantoate + H2O <=> (S)-Ureidoglycolate + Urea (R02422, EC 3.5.3.4). Catalysed by allantoicase: alc (I1A49_01020), alc (I1A49_34025).
* Urea <=> HCO3- + Ammonia. Urea + 2 H2O <=> HCO3- + 2 Ammonia (R13420, EC 3.5.1.5). Catalysed by urease subunit alpha: I1A49_38175; urease subunit beta: I1A49_38170; urease subunit gamma: I1A49_38165.
* Ammonia <=> L-Glutamine. ATP + L-Glutamate + Ammonia <=> ADP + Orthophosphate + L-Glutamine (R00253, EC 6.3.1.2). Catalysed by glutamine synthetase: glnA (I1A49_13760), I1A49_13960, I1A49_35710, I1A49_39070.
* (S)-Allantoin <=> (R)(-)-Allantoin (R03925, EC 5.1.99.3). Catalysed by allantoin racemase: I1A49_01030.
* 1,3,7-Trimethyluric acid <=> 3,6,8-Trimethylallantoin. 1,3,7-Trimethyluric acid + Oxygen + 2 H2O <=> 3,6,8-Trimethylallantoin + CO2 + Hydrogen peroxide (R07981, EC 1.7.3.3). Catalysed by urate oxidase: pucL.
* Acrylic acid <=> Propenoyl-CoA. Acetyl-CoA + Acrylic acid <=> Acetate + Propenoyl-CoA (R05509, EC 2.8.3.12). Catalysed by glutaconate CoA-transferase, subunit A: I1A49_15850; glutaconate CoA-transferase, subunit B: I1A49_15855.
* Acrylic acid <=> Acrylamide. Acrylic acid + Ammonia <=> Acrylamide + H2O (R05551, EC 3.5.1.4). Catalysed by amidase: I1A49_01980, I1A49_09000, I1A49_20240, I1A49_22450, I1A49_43165, I1A49_44970.
* Acrylamide <=> Acrylonitrile. Acrylamide <=> Acrylonitrile + H2O (R05379, EC 4.2.1.84). Catalysed by nitrile hydratase subunit alpha: nthA (I1A49_03345); nitrile hydratase subunit beta: nthB (I1A49_03350).
* Sulfite <=> Sulfate. Sulfite + Oxygen + H2O <=> Sulfate + Hydrogen peroxide (R00533, EC 1.8.3.1). Catalysed by sulfite oxidase: I1A49_30100.
* O-Succinyl-L-homoserine + Hydrogen sulfide <=> L-Homocysteine + Succinate (R01288, EC 2.5.1.48). Catalysed by cystathionine gamma-synthase: I1A49_28160.
* Anthranilate <=> Anthraniloyl-CoA. ATP + Anthranilate + CoA <=> AMP + Diphosphate + Anthraniloyl-CoA (R00982, EC 6.2.1.32). Catalysed by 2-aminobenzoate-CoA ligase: I1A49_08310.
* Anthraniloyl-CoA <=> 2-Amino-5-oxocyclohex-1-enecarbonyl-CoA. Anthraniloyl-CoA + Oxygen + 2 NADH + 2 H+ <=> 2-Amino-5-oxocyclohex-1-enecarbonyl-CoA + H2O + 2 NAD+ (R03998, EC 1.14.13.40). Catalysed by anthraniloyl-CoA monooxygenase: I1A49_08315.
* Anthraniloyl-CoA <=> 2-Amino-5-oxocyclohex-1-enecarbonyl-CoA. Anthraniloyl-CoA + Oxygen + 2 NADPH + 2 H+ <=> 2-Amino-5-oxocyclohex-1-enecarbonyl-CoA + H2O + 2 NADP+ (R03999, EC 1.14.13.40). Catalysed by anthraniloyl-CoA monooxygenase: I1A49_08315.
* Thiosulfate <=> Sulfite. Thiosulfate + Cyanide ion <=> Sulfite + Thiocyanate (R01931, EC 2.8.1.1). Catalysed by thiosulfate/3-mercaptopyruvate sulfurtransferase: I1A49_25270, I1A49_32500, I1A49_44080.
* Parapyruvate <=> Pyruvate. Parapyruvate <=> 2 Pyruvate (R00008, EC 4.1.3.17). Catalysed by 4-hydroxy-4-methyl-2-oxoglutarate aldolase: I1A49_02830, I1A49_05385, I1A49_42910, I1A49_43400.
* D-Glucose 1-phosphate <=> UDP-glucose. UTP + D-Glucose 1-phosphate <=> Diphosphate + UDP-glucose (R00289, EC 2.7.7.9). Catalysed by UTP--glucose-1-phosphate uridylyltransferase: galU (I1A49_27510).
* UDP-glucose <=> UDP-glucuronate. UDP-glucose + H2O + 2 NAD+ <=> UDP-glucuronate + 2 NADH + 2 H+ (R00286, EC 1.1.1.22). Catalysed by UDPglucose 6-dehydrogenase: I1A49_06445, I1A49_19570.
* 4-Carboxy-4-hydroxy-2-oxoadipate <=> Pyruvate + Oxaloacetate. 4-Carboxy-4-hydroxy-2-oxoadipate <=> Oxaloacetate + Pyruvate (R00350, EC 4.1.3.17). Catalysed by 4-hydroxy-4-methyl-2-oxoglutarate aldolase: I1A49_02830, I1A49_05385, I1A49_42910, I1A49_43400.
* O-Phospho-L-serine <=> L-Serine. O-Phospho-L-serine + H2O <=> L-Serine + Orthophosphate (R00582, EC 3.1.3.3). Catalysed by phosphoserine phosphatase: serB (I1A49_11950), I1A49_23230.
* Ethanol <=> Acetaldehyde. Ethanol + NADP+ <=> Acetaldehyde + NADPH + H+ (R00746, EC 1.1.1.2). Catalysed by alcohol/geraniol dehydrogenase (NADP+): I1A49_21180; alcohol dehydrogenase (NADP+): I1A49_09510, I1A49_18870.
* Ethanol <=> Acetaldehyde. Ethanol + NAD+ <=> Acetaldehyde + NADH + H+ (R00754, EC 1.1.1.1). Catalysed by S-(hydroxymethyl)glutathione dehydrogenase / alcohol dehydrogenase: I1A49_14410; alcohol dehydrogenase, propanol-preferring: I1A49_02725, I1A49_08785, I1A49_17380.
* D-Fructose 1-phosphate <=> Glycerone phosphate. D-Fructose 1-phosphate <=> Glycerone phosphate + D-Glyceraldehyde (R02568, EC 4.1.2.13). Catalysed by fructose-bisphosphate aldolase, class II: fbaA, I1A49_39660.
* alpha-D-Glucose <=> beta-D-Glucose (R01602, EC 5.1.3.3). Catalysed by aldose 1-epimerase: I1A49_15075, I1A49_24520.
* beta-D-Glucose <=> D-Glucono-1,5-lactone. beta-D-Glucose + NAD+ <=> D-Glucono-1,5-lactone + NADH + H+ (R01520, EC 1.1.1.47). Catalysed by glucose 1-dehydrogenase: I1A49_39780.
* beta-D-Glucose <=> D-Glucono-1,5-lactone. beta-D-Glucose + NADP+ <=> D-Glucono-1,5-lactone + NADPH + H+ (R01521, EC 1.1.1.47). Catalysed by glucose 1-dehydrogenase: I1A49_39780.
* beta-D-Glucose <=> beta-D-Glucose 6-phosphate. ATP + beta-D-Glucose <=> ADP + beta-D-Glucose 6-phosphate (R01600, EC 2.7.1.2). Catalysed by glucokinase: I1A49_07530, I1A49_13465, I1A49_21130, I1A49_28855, I1A49_34110.
* beta-D-Glucose <=> beta-D-Glucose 6-phosphate. Polyphosphate + beta-D-Glucose <=> Polyphosphate + beta-D-Glucose 6-phosphate (R02187, EC 2.7.1.63). Catalysed by polyphosphate glucokinase: I1A49_28640.
* alpha-D-Glucose <=> alpha-D-Glucose 6-phosphate. ATP + alpha-D-Glucose <=> ADP + alpha-D-Glucose 6-phosphate (R01786, EC 2.7.1.2). Catalysed by glucokinase: I1A49_07530, I1A49_13465, I1A49_21130, I1A49_28855, I1A49_34110.
